Lysine biosynthesis in Actinotignum schaalii
Subsystem of KBase model GCF_000724605.1, a genome-scale metabolic model of Actinotignum schaalii. It holds 7 reactions and 4 genes.
The model file names no subsystems; reactions are grouped by the subsystem or pathway that their identifiers have in BiGG, VMH, KEGG or MetaCyc, so a group may be only a fragment of its pathway.

1. N6-Acetyl-LL-2,6-diaminoheptanedioate amidohydrolase, EC 3.5.1.47
   H2O + N-acetyl-LL-2,6-diaminopimelate <-> Acetate + LL-2,6-Diaminopimelate  (cytosol)
   Genes: FB03_RS04345

2. UDP-N-acetylmuramoyl-L-alanyl-D-glutamate:(L)-meso-2,6-diaminoheptanedioate gamma-ligase (ADP-forming), EC 6.3.2.13
   ATP + meso-2,6-Diaminopimelate + UDP-N-acetylmuramoyl-L-alanyl-D-glutamate -> ADP + Phosphate + H+ + UDP-N-acetylmuramoyl-L-alanyl-D-gamma-glutamyl-meso-2-6-diaminopimelate  (cytosol)
   Genes: FB03_RS00880

3. UDP-N-acetylmuramoyl-L-alanyl-D-glutamyl-meso-2,6-diaminoheptanedioate:D-alanyl-D-alanine ligase(ADP-forming), EC 6.3.2.10, 6.3.2.15
   ATP + Ala-Ala + UDP-N-acetylmuramoyl-L-alanyl-D-gamma-glutamyl-meso-2-6-diaminopimelate -> ADP + Phosphate + H+ + UDP-N-acetylmuramoyl-L-alanyl-D-glutamyl-6-carboxy-L-lysyl-D-alanyl- D-alanine  (cytosol)

4. meso-2,6-diaminoheptanedioate:NADP+ oxidoreductase (deaminating), EC 1.4.1.16
   H2O + NADP + meso-2,6-Diaminopimelate <-> NADPH + NH3 + H+ + L-2-Amino-6-oxopimelate  (cytosol)
   Genes: FB03_RS06135

5. rxn03012, EC 3.5.99.-
   L-2-Amino-6-oxopimelate <-> H2O + H+ + tetrahydrodipicolinate  (cytosol)

6. meso-2,6-diaminoheptanedioate carboxy-lyase (L-lysine-forming), EC 4.1.1.20
   H+ + meso-2,6-Diaminopimelate -> CO2 + L-Lysine  (cytosol)
   Genes: lysA

7. 2,3,4,5-Tetrahydrodipicolinate:NADP+ oxidoreductase, EC 1.3.1.26
   NADPH + H+ + Dihydrodipicolinate -> NADP + tetrahydrodipicolinate  (cytosol)

Genes: FB03_RS04345, FB03_RS00880, FB03_RS06135, lysA